76857.9 (emmamglass/PATHGENN): Glutathione metabolism
Organism: Fusobacterium polymorphum
4 reactions and 6 genes.
The model file names no subsystems; reactions are grouped by the subsystem or pathway that their identifiers have in BiGG, VMH, KEGG or MetaCyc, so a group may be only a fragment of its pathway.
The model names genes by KEGG entries, such as fhw:RN87_00545. These are probably homologs, not this organism's own genes.

1. Cytosol Aminopeptidase (rxn31689_c), EC 3.4.11.1, 3.4.11.2, 3.4.11.23
   R-S-Cysteinylglycine + H2O <=> R-S-Alanine + Glycine  (cytosol)
   Genes: fhw:RN87_00545 or fus:HMPREF0409_00979 or fhw:RN87_03070

2. L-cysteinylglycine dipeptidase (rxn32991_c), EC 3.4.11.1, 3.4.11.2, 3.4.11.23
   Cys-Gly + H2O <=> Glycine + L-Cysteine  (cytosol)
   Genes: fhw:RN87_00545 or fus:HMPREF0409_00979 or fhw:RN87_03070

3. Glutathione Reductase (Nadph) (rxn32133_c), EC 1.6.4.2, 1.8.1.7
   Oxidized glutathione + NADPH + H+ <=> NADP + 2 GSH  (cytosol)
   Genes: llm:llmg_2331

4. GLUTATHIONE PEROXIDASE 6 (rxn33349_c), EC 1.11.1.9
   H2O2 + 2 GSH => 2 H2O + Oxidized glutathione  (cytosol)
   Genes: ptl:AOT13_12015 or clh:IX49_16025